Cardiolipin Biosynthesis CL(15:0/a-15:0/i-17:0/18:2(9Z,11Z)) (PW306210)

Organism: Mus musculus
Category: Metabolic
Propagated by homology from PW224239

Summary:
Cardiolipin (CL) is an important component of the inner mitochondrial membrane where it constitutes about 20% of the total lipid composition. It is essential for the optimal function of numerous enzymes that are involved in mitochondrial energy metabolism (Wikipedia). Cardiolipin biosynthesis occurs mainly in the mitochondria, but there also exists an alternative synthesis route for CDP-diacylglycerol that takes place in the endoplasmic reticulum. This second route may supplement this pathway. All membrane-localized enzymes are coloured dark green in the image. First, dihydroxyacetone phosphate (or glycerone phosphate) from glycolysis is used by the cytosolic enzyme glycerol-3-phosphate dehydrogenase [NAD(+)] to synthesize sn-glycerol 3-phosphate. Second, the mitochondrial outer membrane enzyme glycerol-3-phosphate acyltransferase esterifies an acyl-group to the sn-1 position of sn-glycerol 3-phosphate to form 1-acyl-sn-glycerol 3-phosphate (lysophosphatidic acid or LPA). Third, the enzyme 1-acyl-sn-glycerol-3-phosphate acyltransferase converts LPA into phosphatidic acid (PA or 1,2-diacyl-sn-glycerol 3-phosphate) by esterifying an acyl-group to the sn-2 position of the glycerol backbone. PA is then transferred to the inner mitochondrial membrane to continue cardiolipin synthesis. Fourth, magnesium-dependent phosphatidate cytidylyltransferase catalyzes the conversion of PA into CDP-diacylglycerol. Fifth, CDP-diacylglycerol--glycerol-3-phosphate 3-phosphatidyltransferase synthesizes phosphatidylglycerophosphate (PGP). Sixth, phosphatidylglycerophosphatase and protein-tyrosine phosphatase dephosphorylates PGP to form phosphatidylglycerol (PG). Last, cardiolipin synthase catalyzes the synthesis of cardiolipin by transferring a phosphatidyl group from a second CDP-diacylglycerol to PG. It requires a divalent metal cation cofactor.

Reactions among these elements:
1. Dihydroxyacetone phosphate + NADH => Glycerol 3-phosphate + NAD; catalyst: Glycerol-3-phosphate dehydrogenase [NAD(+)], cytoplasmic (Gpd1)
2. CDP-DG(15:0/15:0) + Glycerol 3-phosphate => PGP(15:0/15:0) + Cytidine monophosphate; catalyst: CDP-diacylglycerol--glycerol-3-phosphate 3-phosphatidyltransferase, mitochondrial

Proteins:
Glycerol-3-phosphate dehydrogenase [NAD(+)], cytoplasmic (Gpd1, P13707); Glycerol-3-phosphate dehydrogenase [NAD(+)], cytoplasmic (Gpd1, Q5DTS5); 1-Acyl-sn-glycerol-3-phosphate acyltransferase epsilon (Agpat5, Q9D1E8); 1-acyl-sn-glycerol-3-phosphate acyltransferase epsilon (Agpat5, Q8CGN6); Phosphatidate cytidylyltransferase 2 (Cds2, Q99L43); Phosphatidate cytidylyltransferase 2 (Cds2, Q6NSU1); CDP-diacylglycerol--glycerol-3-phosphate 3-phosphatidyltransferase, mitochondrial (Pgs1, Q8BHF7); CDP-diacylglycerol--glycerol-3-phosphate 3-phosphatidyltransferase, mitochondrial (Pgs1, Q8R4R7); Phosphatidylglycerophosphatase and protein-tyrosine phosphatase 1 (Ptpmt1, Q66GT5); Phosphatidylglycerophosphatase and protein-tyrosine phosphatase 1 (Ptpmt1, Q9D622); Glycerol-3-phosphate acyltransferase; Cardiolipin synthase

Genes in the diagram:
Gpam, Crls1

Metabolites:
CDP-DG(15:0/15:0); Coenzyme A; Cytidine monophosphate; Cytidine triphosphate; Dihydroxyacetone phosphate; Glycerol 3-phosphate; Hydrogen Ion; LysoPA(15:0/0:0); NAD; NADH; Oleoyl-CoA; PA(15:0/15:0); PG(16:0/16:0); PGP(15:0/15:0); Phosphate; Pyrophosphate; Tetradecanoyl-CoA ; Water